One subsystem of AGORA 1.03 Butyrivibrio fibrisolvens 16/4, a genome-scale metabolic model of Butyrivibrio fibrisolvens 16/4: 13 reactions and 7 genes.

reaction | equation | compartment | EC | gene rule | PMID
5aizc decarboxylase | 5-amino-1-(5-phospho-D-ribosyl)imidazole-4-carboxylate + H+ => 5-amino-1-(5-phospho-D-ribosyl)imidazole + CO2 | cytosol | - | 657324.3.peg.3119 | -
Adenosine Deaminase | Adenosine + H2O + H+ => Inosine + Ammonium | cytosol | 3.5.4.4 | 657324.3.peg.2944 or 657324.3.peg.780 | -
Purine-Nucleoside Phosphorylase (Inosine) | Inosine + phosphate <=> Hypoxanthine + alpha-D-Ribose 1-phosphate | cytosol | 2.4.2.1, 2.4.2.15 | 657324.3.peg.3245 | -
Purine-Nucleoside Phosphorylase (Deoxyinosine) | Deoxyinosine + phosphate <=> 2-Deoxy-D-ribose 1-phosphate + Hypoxanthine | cytosol | 2.4.2.1, 2.4.2.4 | 657324.3.peg.3245 | -
Purine-Nucleoside Phosphorylase (Deoxyadenosine) | 2-deoxyadenosine + phosphate <=> 2-Deoxy-D-ribose 1-phosphate + Adenine | cytosol | 2.4.2.1 | 657324.3.peg.3245 | -
Purine-Nucleoside Phosphorylase (Deoxyguanosine) | Deoxyguanosine + phosphate <=> 2-Deoxy-D-ribose 1-phosphate + Guanine | cytosol | 2.4.2.1, 2.4.2.4 | 657324.3.peg.3245 | -
Guanine Deaminase | Guanine + H2O + H+ => Ammonium + Xanthine | cytosol | 3.5.4.3 | 657324.3.peg.661 | -
Xanthine phosphoribosyltransferase, reversible | Diphosphate + Xanthosine 5-phosphate <=> 5-Phospho-alpha-D-ribose 1-diphosphate + Xanthine | cytosol | - | 657324.3.peg.388 | -
Purine-Nucleoside Phosphorylase (Guanosine) | Guanosine + phosphate <=> Guanine + alpha-D-Ribose 1-phosphate | cytosol | 2.4.2.1, 2.4.2.15 | 657324.3.peg.3245 | -
R06605 (unclear reaction, KEGG) | 5-Hydroxy-2-oxo-4-ureido-2,5-dihydro-1H-imidazole-5-carboxylate + H+ => (R)-Allantoin + CO2 | cytosol | - | - | -
2-oxo-4-hydroxy-4-carboxy-5-ureidoimidazoline decarboxylase | 5-Hydroxy-2-oxo-4-ureido-2,5-dihydro-1H-imidazole-5-carboxylate + H+ => Allantoin + CO2 | cytosol | - | - | -
RE3352C | 5-Hydroxyisourate + H2O <=> Allantoin + CO2 | cytosol | - | - | -
5-Nucleotidase (IMP) | H2O + IMP => Inosine + phosphate | cytosol | 3.1.3.5, 3.1.3.99 | 657324.3.peg.2040 | -

Genes: 657324.3.peg.3119, 657324.3.peg.2944, 657324.3.peg.780, 657324.3.peg.661, 657324.3.peg.2040, 657324.3.peg.3245, 657324.3.peg.388

Subsystem: Purine catabolism